Lipids in an organism or community that the file does not name
Subsystem of 1080 (emmaatlls/git_repository_emma), a genome-scale metabolic model of an organism or community that the file does not name. It holds 4 reactions and 6 genes.
The model file names no subsystems; reactions are grouped by the subsystem or pathway that their identifiers have in BiGG, VMH, KEGG or MetaCyc, so a group may be only a fragment of its pathway.

1. Acyl CoA dehydrogenase  2 methylbutnoyl CoA (ACOAD20), EC 1.3.99.2
   2 2-Methylbutanoyl-CoA + O2 -> 2 Trans-2-Methylbut-2-enoyl-CoA + 2 H2O  (cytosol)
   Genes: NOCFIE_00709 or NOCFIE_00717
   MetaNetX MNXR95309

2. Acyl-CoA dehydrogenase (hexadecanoyl-CoA) (ACOAD7)
   Nicotinamide adenine dinucleotide + Palmitoyl-CoA (n-C16:0CoA) <-> H+ + Trans-Hexadec-2-enoyl-CoA + Nicotinamide adenine dinucleotide - reduced  (cytosol)
   Genes: NOCFIE_02356
   Rhea 46072, 46073; MetaNetX MNXR95316

3. 3 hydroxyacyl CoA dehydrogenase (HACOADr)
   3-Hydroxy-2-methylpropanoate + Nicotinamide adenine dinucleotide -> H+ + S Methylmalonate semialdehyde + Nicotinamide adenine dinucleotide - reduced  (cytosol)
   MetaNetX MNXR100553

4. B-ketoacyl synthetase (n-C14:0) (KAS2), EC 2.3.1.41
   Acetyl-CoA + 17 H+ + 6 Malonyl CoA + 12 Nicotinamide adenine dinucleotide phosphate - reduced -> 6 CO2 + 7 Coenzyme A + 5 H2O + 12 Nicotinamide adenine dinucleotide phosphate + Tetradecanoate (n-C14:0)  (cytosol)
   Genes: NOCFIE_00608 and NOCFIE_00610 and NOCFIE_00611
   MetaNetX MNXR100917